One subsystem of Gut microbiome atlas model msp_0935, a genome-scale metabolic model of Peptostreptococcus anaerobius (metagenomic species pangenome msp_0935): 4 reactions.
The model file names no subsystems; reactions are grouped by the subsystem or pathway that their identifiers have in BiGG, VMH, KEGG or MetaCyc, so a group may be only a fragment of its pathway.

1. amygdalin beta-glucosidase, EC 3.2.1.117
   H2O + (R)-Amygdalin => D-Glucose + (R)-Prunasin  (cytosol)

2. (R)-Prunasin beta-D-glucohydrolase, EC 3.2.1.118
   H2O + (R)-Prunasin => D-Glucose + Mandelonitrile  (cytosol)

3. (5-Glutamyl)-peptide:amino-acid 5-glutamyltransferase, EC 2.3.2.2
   L-Glutamate + L-3-Cyanoalanine <=> H2O + gamma-Glutamyl-beta-cyanoalanine  (cytosol)

4. gamma-Glutamyl-beta-aminopropiononitrile amidohydrolase, EC 2.3.2.2
   L-Glutamate + 3-Aminopropiononitrile <=> H2O + gamma-Glutamyl-3-aminopropiononitrile  (cytosol)

Subsystem: Cyanoamino acid metabolism